filtered-Reactions.tbl (DriesClose/Validation-PaRMMoSaHN): 2'-deoxy-alpha-D-ribose 1-phosphate degradation
Organism: an organism or community that the file does not name
6 reactions and 7 genes.

reaction | equation | compartment | EC | gene rule | PMID
rxn00778_c0: D-Ribose 1,5-phosphomutase | Ribose 1-phosphate ⇌ ribose-5-phosphate | cytosol | 5.4.2.7, 2.7.5.6 | NOEMGP_05600 or NOEMGP_10765 | -
rxn00869_c0: butanal:NAD+ oxidoreductase (CoA-acylating) | NAD + CoA + Butanal ⇌ H+ + NADH + Butyryl-CoA | cytosol | 1.2.1.57 | NOEMGP_11310 or NOEMGP_12045 or NOEMGP_12995 | -
rxn01986_c0: 2-Deoxy-D-ribose 1-phosphate 1,5-phosphomutase | deoxyribose-1-phosphate ⇌ deoxyribose-5-phosphate | cytosol | 5.4.2.7, 2.7.5.6 | NOEMGP_05600 | -
rxn00784_c0: 2-deoxy-D-ribose-5-phosphate acetaldehyde-lyase (D-glyceraldehyde-3-phosphate-forming) | deoxyribose-5-phosphate ⇌ Acetaldehyde + Glyceraldehyde3-phosphate | cytosol | 4.1.2.4 | NOEMGP_01000 or NOEMGP_05595 | -
rxn00171_c0: acetaldehyde:NAD+ oxidoreductase (CoA-acetylating) | NAD + CoA + Acetaldehyde ⇌ H+ + NADH + Acetyl-CoA | cytosol | 1.2.1.10 | NOEMGP_11310 or NOEMGP_12045 or NOEMGP_12995 | -
rxn15115_c0: D-Ribose 1,5-phosphomutase | Ribose 1-phosphate ⇌ alpha-D-Ribose 5-phosphate | cytosol | 5.4.2.7, 2.7.5.6 | NOEMGP_05600 or NOEMGP_10765 | -

Genes: NOEMGP_11310, NOEMGP_12045, NOEMGP_12995, NOEMGP_05600, NOEMGP_10765, NOEMGP_01000, NOEMGP_05595